# Phosphonate and phosphinate metabolism - Sulfitobacter sp. JL08
KEGG pathway suli00440
Organism: Sulfitobacter sp. JL08 (Prokaryotes > Bacteria > Alphaproteobacteria > Sulfitobacter)
Genes are placed on KEGG's reference pathway by orthology. The organism may not use every step.
Class: Metabolism > Metabolism of other amino acids

[Reactions]
Phosphonoacetaldehyde => Phosphonoacetate. Phosphonoacetaldehyde + NAD+ + H2O <=> Phosphonoacetate + NADH + H+ (R04251, EC 1.2.1.-). Catalysed by phosphonoacetaldehyde dehydrogenase: phnY (C1J05_07710).
Phosphonoacetate => Acetate. Phosphonoacetate + H2O <=> Acetate + Orthophosphate (R00318, EC 3.11.1.2). Catalysed by phosphonoacetate hydrolase: phnA (C1J05_07705).
alpha-D-Ribose 1-methylphosphonate 5-triphosphate => alpha-D-Ribose 1-methylphosphonate 5-phosphate. alpha-D-Ribose 1-methylphosphonate 5-triphosphate + H2O <=> alpha-D-Ribose 1-methylphosphonate 5-phosphate + Diphosphate (R10186, EC 3.6.1.63). Catalysed by alpha-D-ribose 1-methylphosphonate 5-triphosphate diphosphatase: C1J05_16740.
alpha-D-Ribose 1,2-cyclic phosphate 5-phosphate => D-Ribose 1,5-bisphosphate. alpha-D-Ribose 1,2-cyclic phosphate 5-phosphate + H2O <=> D-Ribose 1,5-bisphosphate (R10205, EC 3.1.4.55). Catalysed by phosphoribosyl 1,2-cyclic phosphate phosphodiesterase: C1J05_12050.
2-Aminoethylphosphonate => Phosphonoacetaldehyde. 2-Aminoethylphosphonate + Pyruvate <=> Phosphonoacetaldehyde + L-Alanine (R04152, EC 2.6.1.37). Catalysed by 2-aminoethylphosphonate-pyruvate transaminase: C1J05_07700.
(1R)-(2-Amino-1-hydroxyethyl)phosphonate => Phosphonoacetaldehyde. (1R)-(2-Amino-1-hydroxyethyl)phosphonate <=> Phosphonoacetaldehyde + Ammonia (R13195, EC 4.3.1.33). Catalysed by (R)-1-hydroxy-2-aminoethylphosphonate ammonia-lyase: C1J05_07715.
